Path2Models BMID000000142425: Nicotinate and nicotinamide metabolism
Organism: Calothrix sp. PCC 6303
14 reactions and 13 genes.
The model assigns no subsystems; reactions are grouped by the KEGG pathway of their KEGG reaction, so a group may be only a fragment of its pathway. Arrows are two-way because the pipeline did not curate directions.

reaction | equation | compartment | EC | gene rule | PMID
MNXR55085_i: L-aspartate:oxygen oxidoreductase | H(+) + hydrogen peroxide + Iminoaspartate ⇌ dioxygen + L-aspartate(1-) | intracellular | 1.4.3.16 | Cal6303_4652 | -
MNXR60407_i: L-aspartate:NADP+ oxidoreductase (deaminating) | H(+) + H(+) + Iminoaspartate + NADPH ⇌ L-aspartate(1-) + NADP(+) | intracellular | 1.4.1.21 | Cal6303_4652 | -
MNXR55081_i: L-aspartate:NAD+ oxidoreductase (deaminating) | H(+) + H(+) + NADH(2-) + Iminoaspartate ⇌ L-aspartate(1-) + NAD(+) | intracellular | 1.4.1.21 | Cal6303_4652 | -
MNXR33034_i: Deamido-NAD+:L-glutamine amido-ligase (AMP-forming) | H2O + ATP + deamido-NAD(2-) + L-glutamine zwitterion ⇌ H(+) + diphosphate(3-) + AMP + NAD(+) + L-glutamate | intracellular | 6.3.1.5, 6.3.5.1 | Cal6303_1305 | -
MNXR3827_i: ATP:nicotinamide-nucleotide adenylyltransferase | H(+) + ATP + beta-nicotinamide D-ribonucleotide ⇌ diphosphate(3-) + NAD(+) | intracellular | 2.7.7.1, 2.7.7.18 | Cal6303_5019 | -
MNXR3759_i: ATP:NAD+ 2'-phosphotransferase | H(+) + NADP(+) + ADP ⇌ ATP + NAD(+) | intracellular | 2.7.1.23 | Cal6303_4628 or Cal6303_4974 or Cal6303_3049 or Cal6303_3050 or Cal6303_3051 | -
MNXR3771_i: NADPH:NAD+ oxidoreductase | NADPH + NAD(+) ⇌ NADH(2-) + NADP(+) | intracellular | 1.6.1.1, 1.6.1.2 | Cal6303_3049 or Cal6303_3050 or Cal6303_3051 or Cal6303_4628 or Cal6303_4974 | -
MNXR3769_i: deamido-NAD+:ammonia ligase (AMP-forming) | H(+) + diphosphate(3-) + AMP + NAD(+) ⇌ NH4(+) + ATP + deamido-NAD(2-) | intracellular | 6.3.1.5, 6.3.5.1 | Cal6303_1305 | -
MNXR3836_i: ATP:nicotinamide-nucleotide adenylyltransferase | H(+) + nicotinate beta-D-ribonucleotide + ATP ⇌ diphosphate(3-) + deamido-NAD(2-) | intracellular | 2.7.7.1, 2.7.7.18 | Cal6303_5019 | -
MNXR55770_i: Nicotinate-nucleotide:pyrophosphate phosphoribosyltransferase (carboxylating) | 2 H(+) + 5-phosphoribosyl diphosphate + quinolinate(2-) ⇌ diphosphate(3-) + CO(2) + nicotinate beta-D-ribonucleotide | intracellular | 2.4.2.19 | Cal6303_0642 | -
MNXR3870_i: Nicotinate D-ribonucleotide phosphohydrolase | nicotinate beta-D-ribonucleotide + H2O ⇌ beta-D-ribosylnicotinate + phosphate | intracellular | 3.1.3.5 | Cal6303_3621 or Cal6303_4232 | -
MNXR55749_i: Nicotinate D-ribonucleotide:diphosphate phosphoribosyltransferase | H(+) + nicotinate + 5-phosphoribosyl diphosphate ⇌ diphosphate(3-) + nicotinate beta-D-ribonucleotide | intracellular | 2.4.2.11 | Cal6303_5018 | -
MNXR55871_i: glycerone phosphate:iminosuccinate alkyltransferase (cyclizing) | Iminoaspartate + glycerone phosphate ⇌ 2 H2O + quinolinate(2-) + phosphate | intracellular | 2.5.1.72 | Cal6303_1684 | -
MNXR15016_i: Nicotinamide ribonucleotide phosphohydrolase | H2O + beta-nicotinamide D-ribonucleotide ⇌ beta-nicotinamide D-riboside + phosphate | intracellular | 3.1.3.5 | Cal6303_3621 or Cal6303_4232 | -

Genes: Cal6303_4652, Cal6303_1684, Cal6303_0642, Cal6303_3621, Cal6303_4232, Cal6303_5019, Cal6303_1305, Cal6303_5018, Cal6303_4628, Cal6303_4974, Cal6303_3049, Cal6303_3050, Cal6303_3051